One subsystem of AGORA2 Lactobacillus paracasei M36, a genome-scale metabolic model of Lactobacillus paracasei M36, version 2.01: 9 reactions and 15 genes.
Reactions are grouped by the subsystem they have in other AGORA2 strains.

1. 2,2-iminodipropanoate:NAD+ oxidoreductase (L-alanine-forming)
   Alanopine + H2O + NAD+ <=> L-alanine + H+ + NADH + Pyruvate  (cytoplasm)
   Genes: WP_003563579.1

2. 2,3-diaminopropanoate ammonia-lyase
   2,3-diaminopropionate + H2O <=> 2 Ammonium + Pyruvate  (cytoplasm)
   Genes: WP_003566907.1

3. N-(D-1-carboxyethyl)-beta-alanine:NAD+ oxidoreductase(beta-alanine-forming)
   beta-Alanopine + H2O + NAD+ <=> beta-alanine + H+ + NADH + Pyruvate  (cytoplasm)
   Genes: WP_003570293.1 or LCAM36_RS06850

4. beta-Alanyl-N(pai)-methyl-L-histidine hydrolase
   Anserine + H2O <=> 3-Methylhistidine + beta-alanine  (cytoplasm)
   Genes: LCAM36_RS10285

5. N-Acetyl-beta-alanine amidohydrolase
   H2O + N-Acetyl-beta-alanine <=> Acetate + beta-alanine  (cytoplasm)
   Genes: LCAM36_RS04815 or WP_003577502.1 or WP_003579780.1 or LCAM36_RS12910

6. Aminobutyraldehyde Dehydrogenase, EC 1.2.1.-, 1.2.1.19, 1.2.1.3
   4-Aminobutanal + H2O + NAD+ => 4-Aminobutanoate + 2 H+ + NADH  (cytoplasm)
   Genes: WP_003588856.1 or LCAM36_RS13880 or WP_003577304.1 or LCAM36_RS02340

7. 4-Aminobutyraldehyde:nad[c]+ oxidoreductase, EC 1.2.1.3
   4-Aminobutanal + H2O + NADP+ <=> 4-Aminobutanoate + 2 H+ + NADPH  (cytoplasm)
   Genes: WP_003588856.1

8. beta-Alanyl-CoA cmmonia-lyase
   beta-Alanyl-CoA <=> H+ + Ammonium + acryloyl-CoA(4-)  (cytoplasm)
   Genes: LCAM36_RS00615 or WP_003581528.1

9. Beta-Aminopropion Aldehyde:NAD+ Oxidoreductase
   beta-Aminopropion aldehyde + H2O + NAD+ => beta-alanine + 2 H+ + NADH  (cytoplasm)
   Genes: WP_003588856.1 or LCAM36_RS02340

Subsystem: Beta-alanine metabolism